Peptidoglycan biosynthesis in an organism or community that the file does not name
Subsystem of model_bp3 (SystemsBioinformatics/pub-data), a genome-scale metabolic model of an organism or community that the file does not name. It holds 14 reactions and 9 genes.

1. R05629 (UDPMurNAc(oyl-L-Ala-D-gamma-Glu-L-Lys-D-Ala-D-Ala)+di-trans,poly-cis-Undecaprenylphosphate<=>UMP+MurAc(oyl-L-Ala-D-gamma-Glu-L-Lys-D-Ala-D-Ala)-diphospho-undecaprenol) (010637)
   UDPMurNAc(oyl-L-Ala-D-gamma-Glu-L-Lys-D-Ala-D-Ala) + di-trans,poly-cis-Undecaprenyl phosphate <=> MurAc(oyl-L-Ala-D-gamma-Glu-L-Lys-D-Ala-D-Ala)-diphospho-undecaprenol + UMP  (C 00002)
   Genes: BP3026

2. R05627 (di-trans,poly-cis-Undecaprenyldiphosphate+H2O<=>di-trans,poly-cis-Undecaprenylphosphate+Orthophosphate) (010639)
   di-trans,poly-cis-Undecaprenyl diphosphate + H2O <=> di-trans,poly-cis-Undecaprenyl phosphate + Orthophosphate  (C 00001)
   Genes: BP1904

3. R05630 (UDP-N-acetylmuramoyl-L-alanyl-D-glutamyl-6-carboxy-L-lysyl-D-alanyl-D-alanine+di-trans,poly-cis-Undecaprenylphosphate<=>UMP+Undecaprenyl-diphospho-N-acetylmuramoyl-L-alanyl-D-glutamyl-meso-2,6-diaminopimeloyl-D-alanyl-D-alanine) (010649)
   UDP-N-acetylmuramoyl-L-alanyl-D-glutamyl-6-carboxy-L-lysyl-D-alanyl-D-alanine + di-trans,poly-cis-Undecaprenyl phosphate <=> Undecaprenyl-diphospho-N-acetylmuramoyl-L-alanyl-D-glutamyl-meso-2,6-diaminopimeloyl-D-alanyl-D-alanine + UMP  (C 00001)
   Genes: BP3026

4. R05032 (Undecaprenyl-diphospho-N-acetylmuramoyl-L-alanyl-D-glutamyl-meso-2,6-diaminopimeloyl-D-alanyl-D-alanine+UDP-N-acetyl-alpha-D-glucosamine<=>Undecaprenyl-diphospho-N-acetylmuramoyl-(N-acetylglucosamine)-L-alanyl-D-glutamyl-meso-2,6-diaminopimeloyl-D-alanyl-D-alanine+UDP) (003439)
   Undecaprenyl-diphospho-N-acetylmuramoyl-L-alanyl-D-glutamyl-meso-2,6-diaminopimeloyl-D-alanyl-D-alanine + UDP-N-acetyl-alpha-D-glucosamine <=> UDP + Undecaprenyl-diphospho-N-acetylmuramoyl-(N-acetylglucosamine)-L-alanyl-D-glutamyl-meso-2,6-diaminopimeloyl-D-alanyl-D-alanine  (C 00001)
   Genes: BP3023

5. R04573 (ATP+UDP-N-acetylmuramoyl-L-alanyl-gamma-D-glutamyl-L-lysine+D-Alanyl-D-alanine<=>ADP+Orthophosphate+UDPMurNAc(oyl-L-Ala-D-gamma-Glu-L-Lys-D-Ala-D-Ala)) (008569)
   ATP + UDP-N-acetylmuramoyl-L-alanyl-gamma-D-glutamyl-L-lysine + D-Alanyl-D-alanine <=> Orthophosphate + UDPMurNAc(oyl-L-Ala-D-gamma-Glu-L-Lys-D-Ala-D-Ala) + ADP  (C 00001)
   Genes: BP3027

6. R00660 (Phosphoenolpyruvate+UDP-N-acetyl-alpha-D-glucosamine<=>UDP-N-acetyl-3-(1-carboxyvinyl)-D-glucosamine+Orthophosphate) (005738)
   UDP-N-acetyl-alpha-D-glucosamine + Phosphoenolpyruvate <=> UDP-N-acetyl-3-(1-carboxyvinyl)-D-glucosamine + Orthophosphate  (C 00001)
   Genes: BP3766

7. R03192 (UDP-N-acetylmuramate+NADP+<=>UDP-N-acetyl-3-(1-carboxyvinyl)-D-glucosamine+NADPH+H+) (009576)
   UDP-N-acetylmuramate + NADP+ <=> UDP-N-acetyl-3-(1-carboxyvinyl)-D-glucosamine + NADPH + H+  (C 00001)
   Genes: BP2510

8. R05662 (MurAc(oyl-L-Ala-D-gamma-Glu-L-Lys-D-Ala-D-Ala)-diphospho-undecaprenol+UDP-N-acetyl-alpha-D-glucosamine<=>Undecaprenyl-diphospho-N-acetylmuramoyl-(N-acetylglucosamine)-L-alanyl-gamma-D-glutamyl-L-lysyl-D-alanyl-D-alanine+UDP) (010079)
   MurAc(oyl-L-Ala-D-gamma-Glu-L-Lys-D-Ala-D-Ala)-diphospho-undecaprenol + UDP-N-acetyl-alpha-D-glucosamine <=> UDP + Undecaprenyl-diphospho-N-acetylmuramoyl-(N-acetylglucosamine)-L-alanyl-gamma-D-glutamyl-L-lysyl-D-alanyl-D-alanine  (C 00001)
   Genes: BP3023

9. R01150 (ATP+2D-Alanine<=>ADP+Orthophosphate+D-Alanyl-D-alanine) (000147)
   ATP + 2 D-Alanine <=> Orthophosphate + D-Alanyl-D-alanine + ADP  (C 00002)
   Genes: BP3021

10. R03193 (ATP+UDP-N-acetylmuramate+L-Alanine<=>ADP+Orthophosphate+UDP-N-acetylmuramoyl-L-alanine) (009579)
   UDP-N-acetylmuramate + ATP + L-Alanine <=> UDP-N-acetylmuramoyl-L-alanine + Orthophosphate + ADP  (C 00001)
   Genes: BP3022

11. R02783 (ATP+UDP-N-acetylmuramoyl-L-alanine+D-Glutamate<=>ADP+Orthophosphate+UDP-N-acetylmuramoyl-L-alanyl-D-glutamate) (003703)
   UDP-N-acetylmuramoyl-L-alanine + ATP + D-Glutamate <=> UDP-N-acetylmuramoyl-L-alanyl-D-glutamate + Orthophosphate + ADP  (C 00001)
   Genes: BP3025

12. R02788 (ATP+UDP-N-acetylmuramoyl-L-alanyl-D-glutamate+meso-2,6-Diaminoheptanedioate<=>ADP+Orthophosphate+UDP-N-acetylmuramoyl-L-alanyl-gamma-D-glutamyl-meso-2,6-diaminopimelate) (003645)
   UDP-N-acetylmuramoyl-L-alanyl-D-glutamate + ATP + meso-2,6-Diaminoheptanedioate <=> UDP-N-acetylmuramoyl-L-alanyl-gamma-D-glutamyl-meso-2,6-diaminopimelate + Orthophosphate + ADP  (C 00001)
   Genes: BP3027

13. R04617 (ATP+UDP-N-acetylmuramoyl-L-alanyl-gamma-D-glutamyl-meso-2,6-diaminopimelate+D-Alanyl-D-alanine<=>ADP+Orthophosphate+UDP-N-acetylmuramoyl-L-alanyl-D-glutamyl-6-carboxy-L-lysyl-D-alanyl-D-alanine) (008519)
   UDP-N-acetylmuramoyl-L-alanyl-gamma-D-glutamyl-meso-2,6-diaminopimelate + ATP + D-Alanyl-D-alanine <=> UDP-N-acetylmuramoyl-L-alanyl-D-glutamyl-6-carboxy-L-lysyl-D-alanyl-D-alanine + Orthophosphate + ADP  (C 00001)
   Genes: BP3027

14. R03191 (UDP-N-acetylmuramate+NAD+<=>UDP-N-acetyl-3-(1-carboxyvinyl)-D-glucosamine+NADH+H+) (009578)
   NAD+ + UDP-N-acetylmuramate <=> NADH + UDP-N-acetyl-3-(1-carboxyvinyl)-D-glucosamine + H+  (C 00002)
   Genes: BP2510